# Biosynthesis of secondary metabolites - Marasmius oreades (fairy-ring mushroom) (part 1 of 3)
KEGG pathway more01110
Organism: Marasmius oreades (fairy-ring mushroom) (Eukaryotes > Fungi > Basidiomycetes > Agaricomycetes)
Projected from a reference pathway through KEGG orthologs, so not all of it need apply to this organism.
Class: Pathway map

Ergocalciferol biosynthesis, FPP => ergosterol/ergocalciferol (module M00102, complete in this genome):
1) trans,trans-Farnesyl diphosphate <=> Presqualene diphosphate. 2 trans,trans-Farnesyl diphosphate <=> Diphosphate + Presqualene diphosphate (R00702, EC 2.5.1.21). Catalysed by farnesyl-diphosphate farnesyltransferase: E1B28_000697 (66069773).
2) Presqualene diphosphate <=> Squalene. Presqualene diphosphate + NADPH + H+ <=> Diphosphate + Squalene + NADP+ (R02872, EC 2.5.1.21). Catalysed by farnesyl-diphosphate farnesyltransferase: E1B28_000697.
3) Squalene <=> (S)-2,3-Epoxysqualene. Squalene + Oxygen + [Reduced NADPH---hemoprotein reductase] <=> (S)-2,3-Epoxysqualene + [Oxidized NADPH---hemoprotein reductase] + H2O (R02874, EC 1.14.14.17). Catalysed by squalene monooxygenase: E1B28_001681 (66070757).
4) (S)-2,3-Epoxysqualene <=> Lanosterol (R03199, EC 5.4.99.7). Catalysed by lanosterol synthase: E1B28_003115 (66072191), E1B28_007407 (66076483).
5) Lanosterol <=> 4,4-Dimethyl-5alpha-cholesta-8,14,24-trien-3beta-ol. Lanosterol + 3 [Reduced NADPH---hemoprotein reductase] + 3 Oxygen <=> 4,4-Dimethyl-5alpha-cholesta-8,14,24-trien-3beta-ol + Formate + 3 [Oxidized NADPH---hemoprotein reductase] + 4 H2O (R05640, EC 1.14.14.154). Catalysed by sterol 14alpha-demethylase: E1B28_011115 (66080190).
6) 4,4-Dimethyl-5alpha-cholesta-8,14,24-trien-3beta-ol <=> 14-Demethyllanosterol. 14-Demethyllanosterol + NADP+ <=> 4,4-Dimethyl-5alpha-cholesta-8,14,24-trien-3beta-ol + NADPH + H+ (R05639, EC 1.3.1.70). Catalysed by Delta14-sterol reductase: E1B28_007613 (66076689), E1B28_011197 (66080272).
7) 14-Demethyllanosterol <=> 4alpha-Methylzymosterol-4-carboxylate. 14-Demethyllanosterol + 6 Ferrocytochrome b5 + 3 Oxygen + 6 H+ <=> 4alpha-Methylzymosterol-4-carboxylate + 6 Ferricytochrome b5 + 4 H2O (R07509, EC 1.14.18.9). Catalysed by methylsterol monooxygenase: E1B28_003211 (66072287).
8) 4alpha-Methylzymosterol-4-carboxylate <=> 3-Keto-4-methylzymosterol. 4alpha-Methylzymosterol-4-carboxylate + NADP+ <=> 3-Keto-4-methylzymosterol + NADPH + H+ + CO2 (R07494, EC 1.1.1.170). Catalysed by sterol-4alpha-carboxylate 3-dehydrogenase (decarboxylating): E1B28_012476 (66081551), E1B28_012672 (66081747).
9) 3-Keto-4-methylzymosterol <=> 4alpha-Methylzymosterol. 3-Keto-4-methylzymosterol + NADPH + H+ <=> 4alpha-Methylzymosterol + NADP+ (R07495, EC 1.1.1.270). Catalysed by 3-keto steroid reductase: E1B28_007285 (66076361).
10) 4alpha-Methylzymosterol <=> 4alpha-Carboxy-5alpha-cholesta-8,24-dien-3beta-ol. 4alpha-Methylzymosterol + 6 Ferrocytochrome b5 + 3 Oxygen + 6 H+ <=> 4alpha-Carboxy-5alpha-cholesta-8,24-dien-3beta-ol + 6 Ferricytochrome b5 + 4 H2O (R12403, EC 1.14.18.9). Catalysed by methylsterol monooxygenase: E1B28_003211.
11) 4alpha-Carboxy-5alpha-cholesta-8,24-dien-3beta-ol <=> Zymosterone. 4alpha-Carboxy-5alpha-cholesta-8,24-dien-3beta-ol + NADP+ <=> Zymosterone + NADPH + H+ + CO2 (R12404, EC 1.1.1.170). Catalysed by sterol-4alpha-carboxylate 3-dehydrogenase (decarboxylating): E1B28_012476, E1B28_012672.
12) Zymosterone <=> Zymosterol. Zymosterone + NADPH + H+ <=> Zymosterol + NADP+ (R12405, EC 1.1.1.270). Catalysed by 3-keto steroid reductase: E1B28_007285.
13) Zymosterol <=> Fecosterol. S-Adenosyl-L-methionine + Zymosterol <=> S-Adenosyl-L-homocysteine + Fecosterol (R04427, EC 2.1.1.41). Catalysed by sterol 24-C-methyltransferase: E1B28_012717 (66081792).
14) Fecosterol <=> Episterol (R07497). Catalysed by C-8 sterol isomerase: E1B28_005719 (66074795).
15) Episterol <=> 5-Dehydroepisterol. Episterol + 2 Ferrocytochrome b5 + Oxygen + 2 H+ <=> 5-Dehydroepisterol + 2 Ferricytochrome b5 + 2 H2O (R07491, EC 1.14.19.20). Catalysed by Delta7-sterol 5-desaturase: E1B28_005920 (66074996).
16) 5-Dehydroepisterol <=> Ergosta-5,7,22,24(28)-tetraen-3beta-ol. 5-Dehydroepisterol + NADPH + H+ + Oxygen <=> Ergosta-5,7,22,24(28)-tetraen-3beta-ol + NADP+ + 2 H2O (R07506, EC 1.14.19.41). Catalysed by sterol 22-desaturase: E1B28_009893 (66078969).
17) Ergosta-5,7,22,24(28)-tetraen-3beta-ol <=> Ergosterol. Ergosterol + NADP+ <=> Ergosta-5,7,22,24(28)-tetraen-3beta-ol + NADPH + H+ (R05641, EC 1.3.1.71). Catalysed by Delta24(24(1))-sterol reductase: E1B28_007330 (66076406).
18) Ergosterol => Vitamin D2. Ergosterol + hn <=> Vitamin D2 (R03677). Non-enzymatic.

Valine/isoleucine biosynthesis, pyruvate => valine / 2-oxobutanoate => isoleucine (module M00019, complete in this genome):
1) Pyruvate <=> (S)-2-Acetolactate. (S)-2-Acetolactate + CO2 <=> 2 Pyruvate (R00226, EC 2.2.1.6). Catalysed by acetolactate synthase I/II/III large subunit: ILV2 (66078961); acetolactate synthase I/III small subunit: E1B28_009931 (66079007).
2) (S)-2-Acetolactate <=> 3-Hydroxy-3-methyl-2-oxobutanoic acid (R05071, EC 1.1.1.86). Catalysed by ketol-acid reductoisomerase: ILV5 (66080542).
3) 3-Hydroxy-3-methyl-2-oxobutanoic acid <=> (R)-2,3-Dihydroxy-3-methylbutanoate. (R)-2,3-Dihydroxy-3-methylbutanoate + NADP+ <=> 3-Hydroxy-3-methyl-2-oxobutanoic acid + NADPH + H+ (R04440, EC 1.1.1.86). Catalysed by ketol-acid reductoisomerase: ILV5.
Alternative to steps 2-3: (S)-2-Acetolactate => (R)-2,3-Dihydroxy-3-methylbutanoate. (R)-2,3-Dihydroxy-3-methylbutanoate + NADP+ <=> (S)-2-Acetolactate + NADPH + H+ (R04439, EC 1.1.1.86). Catalysed by ketol-acid reductoisomerase: ILV5.
4) (R)-2,3-Dihydroxy-3-methylbutanoate <=> 3-Methyl-2-oxobutanoic acid. (R)-2,3-Dihydroxy-3-methylbutanoate <=> 3-Methyl-2-oxobutanoic acid + H2O (R04441, EC 4.2.1.9). Catalysed by dihydroxy-acid dehydratase: E1B28_000710 (66069786), E1B28_012400 (66081475).
5) 3-Methyl-2-oxobutanoic acid <=> L-Valine. L-Valine + 2-Oxoglutarate <=> 3-Methyl-2-oxobutanoic acid + L-Glutamate (R01214, EC 2.6.1.42). Catalysed by branched-chain amino acid aminotransferase: E1B28_000188 (66069264), E1B28_001280 (66070356).
6) New starting compound: 2-Oxobutanoate <=> (S)-2-Aceto-2-hydroxybutanoate. Pyruvate + 2-Oxobutanoate <=> (S)-2-Aceto-2-hydroxybutanoate + CO2 (R08648, EC 2.2.1.6). Catalysed by acetolactate synthase I/II/III large subunit: ILV2; acetolactate synthase I/III small subunit: E1B28_009931.
7) (S)-2-Aceto-2-hydroxybutanoate <=> (R)-3-Hydroxy-3-methyl-2-oxopentanoate (R05069, EC 1.1.1.86). Catalysed by ketol-acid reductoisomerase: ILV5.
8) (R)-3-Hydroxy-3-methyl-2-oxopentanoate <=> (R)-2,3-Dihydroxy-3-methylpentanoate. (R)-2,3-Dihydroxy-3-methylpentanoate + NADP+ <=> (R)-3-Hydroxy-3-methyl-2-oxopentanoate + NADPH + H+ (R05068, EC 1.1.1.86). Catalysed by ketol-acid reductoisomerase: ILV5.
9) (R)-2,3-Dihydroxy-3-methylpentanoate <=> (S)-3-Methyl-2-oxopentanoic acid. (R)-2,3-Dihydroxy-3-methylpentanoate <=> (S)-3-Methyl-2-oxopentanoic acid + H2O (R05070, EC 4.2.1.9). Catalysed by dihydroxy-acid dehydratase: E1B28_000710, E1B28_012400.
10) (S)-3-Methyl-2-oxopentanoic acid <=> L-Isoleucine. L-Isoleucine + 2-Oxoglutarate <=> (S)-3-Methyl-2-oxopentanoic acid + L-Glutamate (R02199, EC 2.6.1.42). Catalysed by branched-chain amino acid aminotransferase: E1B28_000188, E1B28_001280.

Histidine biosynthesis, PRPP => histidine (module M00026, complete in this genome):
1) 5-Phospho-alpha-D-ribose 1-diphosphate <=> 1-(5-Phospho-D-ribosyl)-ATP. 1-(5-Phospho-D-ribosyl)-ATP + Diphosphate <=> ATP + 5-Phospho-alpha-D-ribose 1-diphosphate (R01071, EC 2.4.2.17). Catalysed by ATP phosphoribosyltransferase: E1B28_011299 (66080374).
2) 1-(5-Phospho-D-ribosyl)-ATP <=> Phosphoribosyl-AMP. 1-(5-Phospho-D-ribosyl)-ATP + H2O <=> Phosphoribosyl-AMP + Diphosphate (R04035, EC 3.6.1.31). Catalysed by phosphoribosyl-ATP pyrophosphohydrolase / phosphoribosyl-AMP cyclohydrolase / histidinol dehydrogenase: E1B28_004284 (66073360).
3) Phosphoribosyl-AMP <=> 5-(5-Phospho-D-ribosylaminoformimino)-1-(5-phosphoribosyl)-imidazole-4-carboxamide. Phosphoribosyl-AMP + H2O <=> 5-(5-Phospho-D-ribosylaminoformimino)-1-(5-phosphoribosyl)-imidazole-4-carboxamide (R04037, EC 3.5.4.19). Catalysed by phosphoribosyl-ATP pyrophosphohydrolase / phosphoribosyl-AMP cyclohydrolase / histidinol dehydrogenase: E1B28_004284.
4) 5-(5-Phospho-D-ribosylaminoformimino)-1-(5-phosphoribosyl)-imidazole-4-carboxamide <=> N-(5'-Phospho-D-1'-ribulosylformimino)-5-amino-1-(5''-phospho-D-ribosyl)-4-imidazolecarboxamide (R04640, EC 5.3.1.16). Catalysed by phosphoribosylformimino-5-aminoimidazole carboxamide ribotide isomerase: E1B28_004359 (66073435).
5) N-(5'-Phospho-D-1'-ribulosylformimino)-5-amino-1-(5''-phospho-D-ribosyl)-4-imidazolecarboxamide <=> D-erythro-1-(Imidazol-4-yl)glycerol 3-phosphate. N-(5'-Phospho-D-1'-ribulosylformimino)-5-amino-1-(5''-phospho-D-ribosyl)-4-imidazolecarboxamide + L-Glutamine <=> D-erythro-1-(Imidazol-4-yl)glycerol 3-phosphate + 1-(5'-Phosphoribosyl)-5-amino-4-imidazolecarboxamide + L-Glutamate (R04558, EC 4.3.2.10). Catalysed by imidazole glycerol-phosphate synthase: E1B28_001017 (66070093).
6) D-erythro-1-(Imidazol-4-yl)glycerol 3-phosphate <=> 3-(Imidazol-4-yl)-2-oxopropyl phosphate. D-erythro-1-(Imidazol-4-yl)glycerol 3-phosphate <=> 3-(Imidazol-4-yl)-2-oxopropyl phosphate + H2O (R03457, EC 4.2.1.19). Catalysed by imidazoleglycerol-phosphate dehydratase: HIS3 (66071650).
7) 3-(Imidazol-4-yl)-2-oxopropyl phosphate <=> L-Histidinol phosphate. L-Histidinol phosphate + 2-Oxoglutarate <=> 3-(Imidazol-4-yl)-2-oxopropyl phosphate + L-Glutamate (R03243, EC 2.6.1.9). Catalysed by histidinol-phosphate aminotransferase: E1B28_011417 (66080492).
8) L-Histidinol phosphate <=> L-Histidinol. L-Histidinol phosphate + H2O <=> L-Histidinol + Orthophosphate (R03013, EC 3.1.3.15). Catalysed by histidinol-phosphatase (PHP family): E1B28_011658 (66080733).
9) L-Histidinol <=> L-Histidinal. L-Histidinol + NAD+ <=> L-Histidinal + NADH + H+ (R03012, EC 1.1.1.23). Catalysed by phosphoribosyl-ATP pyrophosphohydrolase / phosphoribosyl-AMP cyclohydrolase / histidinol dehydrogenase: E1B28_004284.
10) L-Histidinal <=> L-Histidine. L-Histidinal + H2O + NAD+ <=> L-Histidine + NADH + H+ (R01163, EC 1.1.1.23). Catalysed by phosphoribosyl-ATP pyrophosphohydrolase / phosphoribosyl-AMP cyclohydrolase / histidinol dehydrogenase: E1B28_004284.

Heme biosynthesis, animals and fungi, glycine => heme (module M00868, complete in this genome):
1) Glycine <=> 5-Aminolevulinate. Succinyl-CoA + Glycine <=> 5-Aminolevulinate + CoA + CO2 (R00830, EC 2.3.1.37). Catalysed by 5-aminolevulinate synthase: HEM1 (66073626).
2) 5-Aminolevulinate <=> Porphobilinogen. 2 5-Aminolevulinate <=> Porphobilinogen + 2 H2O (R00036, EC 4.2.1.24). Catalysed by porphobilinogen synthase: HEM2 (66069705).
3) Porphobilinogen <=> Hydroxymethylbilane. 4 Porphobilinogen + H2O <=> Hydroxymethylbilane + 4 Ammonia (R00084, EC 2.5.1.61). Catalysed by hydroxymethylbilane synthase: E1B28_009819 (66078895).
4) Hydroxymethylbilane <=> Uroporphyrinogen III. Hydroxymethylbilane <=> Uroporphyrinogen III + H2O (R03165, EC 4.2.1.75). Catalysed by uroporphyrinogen-III synthase: E1B28_013375 (66082450).
5) Uroporphyrinogen III <=> Coproporphyrinogen III. Uroporphyrinogen III <=> Coproporphyrinogen III + 4 CO2 (R03197, EC 4.1.1.37). Catalysed by uroporphyrinogen decarboxylase: E1B28_004078 (66073154).
6) Coproporphyrinogen III <=> Protoporphyrinogen IX. Coproporphyrinogen III + Oxygen <=> Protoporphyrinogen IX + 2 CO2 + 2 H2O (R03220, EC 1.3.3.3). Catalysed by coproporphyrinogen III oxidase: E1B28_009182 (66078258).
7) Protoporphyrinogen IX <=> Protoporphyrin. Protoporphyrinogen IX + 3 Oxygen <=> Protoporphyrin + 3 Hydrogen peroxide (R03222, EC 1.3.3.4). Catalysed by protoporphyrinogen/coproporphyrinogen III oxidase: E1B28_005763 (66074839).
8) Protoporphyrin <=> Heme. Protoporphyrin + Fe2+ <=> Heme + 2 H+ (R00310, EC 4.98.1.1). Catalysed by protoporphyrin/coproporphyrin ferrochelatase: E1B28_000484 (66069560).

Shikimate pathway, phosphoenolpyruvate + erythrose-4P => chorismate (module M00022, complete in this genome):
1) Phosphoenolpyruvate + D-Erythrose 4-phosphate <=> 2-Dehydro-3-deoxy-D-arabino-heptonate 7-phosphate. Phosphoenolpyruvate + D-Erythrose 4-phosphate + H2O <=> 2-Dehydro-3-deoxy-D-arabino-heptonate 7-phosphate + Orthophosphate (R01826, EC 2.5.1.54). Catalysed by 3-deoxy-7-phosphoheptulonate synthase: E1B28_002001 (66071077), E1B28_012451 (66081526), E1B28_013450 (66082525).
2) 2-Dehydro-3-deoxy-D-arabino-heptonate 7-phosphate <=> 3-Dehydroquinate. 2-Dehydro-3-deoxy-D-arabino-heptonate 7-phosphate <=> 3-Dehydroquinate + Orthophosphate (R03083, EC 4.2.3.4). Catalysed by pentafunctional AROM polypeptide: E1B28_011414 (66080489).
3) 3-Dehydroquinate <=> 3-Dehydroshikimate. 3-Dehydroquinate <=> 3-Dehydroshikimate + H2O (R03084, EC 4.2.1.10). Catalysed by pentafunctional AROM polypeptide: E1B28_011414.
4) 3-Dehydroshikimate <=> Shikimate. Shikimate + NADP+ <=> 3-Dehydroshikimate + NADPH + H+ (R02413, EC 1.1.1.25). Catalysed by pentafunctional AROM polypeptide: E1B28_011414.
5) Shikimate <=> Shikimate 3-phosphate. ATP + Shikimate <=> ADP + Shikimate 3-phosphate (R02412, EC 2.7.1.71). Catalysed by pentafunctional AROM polypeptide: E1B28_011414.
6) Shikimate 3-phosphate <=> 5-O-(1-Carboxyvinyl)-3-phosphoshikimate. Phosphoenolpyruvate + Shikimate 3-phosphate <=> Orthophosphate + 5-O-(1-Carboxyvinyl)-3-phosphoshikimate (R03460, EC 2.5.1.19). Catalysed by pentafunctional AROM polypeptide: E1B28_011414.
7) 5-O-(1-Carboxyvinyl)-3-phosphoshikimate <=> Chorismate. 5-O-(1-Carboxyvinyl)-3-phosphoshikimate <=> Chorismate + Orthophosphate (R01714, EC 4.2.3.5). Catalysed by chorismate synthase: E1B28_009877 (66078953).

Tryptophan biosynthesis, chorismate => tryptophan (module M00023, complete in this genome):
1) Chorismate <=> Anthranilate. Chorismate + Ammonia <=> Anthranilate + Pyruvate + H2O (R00985, EC 4.1.3.27). Catalysed by anthranilate synthase component I: E1B28_008643 (66077719); anthranilate synthase / indole-3-glycerol phosphate synthase / phosphoribosylanthranilate isomerase: E1B28_010068 (66079144). Alternatively: Chorismate + L-Glutamine <=> Anthranilate + Pyruvate + L-Glutamate (R00986, EC 4.1.3.27). Catalysed by anthranilate synthase component I: E1B28_008643; anthranilate synthase / indole-3-glycerol phosphate synthase / phosphoribosylanthranilate isomerase: E1B28_010068.
2) Anthranilate <=> N-(5-Phospho-D-ribosyl)anthranilate. N-(5-Phospho-D-ribosyl)anthranilate + Diphosphate <=> Anthranilate + 5-Phospho-alpha-D-ribose 1-diphosphate (R01073, EC 2.4.2.18). Catalysed by anthranilate phosphoribosyltransferase: E1B28_002568 (66071644), E1B28_012907 (66081982).
3) N-(5-Phospho-D-ribosyl)anthranilate <=> 1-(2-Carboxyphenylamino)-1-deoxy-D-ribulose 5-phosphate (R03509, EC 5.3.1.24). Catalysed by anthranilate synthase / indole-3-glycerol phosphate synthase / phosphoribosylanthranilate isomerase: E1B28_010068.
4) 1-(2-Carboxyphenylamino)-1-deoxy-D-ribulose 5-phosphate <=> Indoleglycerol phosphate. 1-(2-Carboxyphenylamino)-1-deoxy-D-ribulose 5-phosphate <=> Indoleglycerol phosphate + CO2 + H2O (R03508, EC 4.1.1.48). Catalysed by anthranilate synthase / indole-3-glycerol phosphate synthase / phosphoribosylanthranilate isomerase: E1B28_010068.
5) Indoleglycerol phosphate <=> L-Tryptophan. L-Serine + Indoleglycerol phosphate <=> L-Tryptophan + D-Glyceraldehyde 3-phosphate + H2O (R02722, EC 4.2.1.20). Catalysed by tryptophan synthase: TRP1 (66078448).

Glyoxylate cycle (module M00012, complete in this genome):
1) Acetyl-CoA + Oxaloacetate <=> Citrate. Citrate + CoA <=> Acetyl-CoA + H2O + Oxaloacetate (R00351, EC 2.3.3.1, 2.3.3.5). Catalysed by citrate synthase: E1B28_011169 (66080244), CIT1 (66080421); 2-methylcitrate synthase: E1B28_008686 (66077762).
2) Citrate <=> cis-Aconitate. Citrate <=> cis-Aconitate + H2O (R01325, EC 4.2.1.3). Catalysed by aconitate hydratase: E1B28_003874 (66072950).
3) cis-Aconitate <=> Isocitrate. Isocitrate <=> cis-Aconitate + H2O (R01900, EC 4.2.1.3). Catalysed by aconitate hydratase: E1B28_003874.
4) Isocitrate <=> Glyoxylate. Isocitrate <=> Succinate + Glyoxylate (R00479, EC 4.1.3.1). Catalysed by isocitrate/methylisocitrate lyase: E1B28_001598 (66070674), ACU7 (66081613).
5) Acetyl-CoA + Glyoxylate <=> (S)-Malate. (S)-Malate + CoA <=> Acetyl-CoA + H2O + Glyoxylate (R00472, EC 2.3.3.9). Catalysed by malate synthase: E1B28_000355 (66069431).
6) (S)-Malate <=> Oxaloacetate. (S)-Malate + NAD+ <=> Oxaloacetate + NADH + H+ (R00342, EC 1.1.1.37). Catalysed by malate dehydrogenase: MDH1 (66072396), E1B28_013400 (66082475).

Threonine biosynthesis, aspartate => homoserine => threonine (module M00018, complete in this genome):
1) L-Aspartate <=> 4-Phospho-L-aspartate. ATP + L-Aspartate <=> ADP + 4-Phospho-L-aspartate (R00480, EC 2.7.2.4). Catalysed by aspartate kinase: E1B28_012686 (66081761).
2) 4-Phospho-L-aspartate <=> L-Aspartate 4-semialdehyde. L-Aspartate 4-semialdehyde + Orthophosphate + NADP+ <=> 4-Phospho-L-aspartate + NADPH + H+ (R02291, EC 1.2.1.11). Catalysed by aspartate-semialdehyde dehydrogenase: E1B28_006150 (66075226).
3) L-Aspartate 4-semialdehyde <=> L-Homoserine. L-Homoserine + NAD+ <=> L-Aspartate 4-semialdehyde + NADH + H+ (R01773, EC 1.1.1.3). Catalysed by homoserine dehydrogenase: E1B28_006153 (66075229). Alternatively: L-Homoserine + NADP+ <=> L-Aspartate 4-semialdehyde + NADPH + H+ (R01775, EC 1.1.1.3). Catalysed by homoserine dehydrogenase: E1B28_006153.
4) L-Homoserine <=> O-Phospho-L-homoserine. ATP + L-Homoserine <=> ADP + O-Phospho-L-homoserine (R01771, EC 2.7.1.39). Catalysed by homoserine kinase: E1B28_009854 (66078930).
5) O-Phospho-L-homoserine <=> L-Threonine. O-Phospho-L-homoserine + H2O <=> L-Threonine + Orthophosphate (R01466, EC 4.2.3.1). Catalysed by threonine synthase: E1B28_006545 (66075621).

Leucine biosynthesis, 2-oxoisovalerate => 2-oxoisocaproate (module M00432, complete in this genome):
1) 3-Methyl-2-oxobutanoic acid + Acetyl-CoA <=> alpha-Isopropylmalate. alpha-Isopropylmalate + CoA <=> Acetyl-CoA + 3-Methyl-2-oxobutanoic acid + H2O (R01213, EC 2.3.3.13). Catalysed by 2-isopropylmalate synthase: E1B28_005877 (66074953), E1B28_009071 (66078147).
2) alpha-Isopropylmalate <=> (2R,3S)-3-Isopropylmalate. alpha-Isopropylmalate <=> 2-Isopropylmaleate + H2O (R03968, EC 4.2.1.33). Catalysed by 3-isopropylmalate dehydratase: E1B28_004537 (66073613). Then: (2R,3S)-3-Isopropylmalate <=> 2-Isopropylmaleate + H2O (R04001, EC 4.2.1.33). Catalysed by 3-isopropylmalate dehydratase: E1B28_004537.
3) (2R,3S)-3-Isopropylmalate => 4-Methyl-2-oxopentanoate. (2R,3S)-3-Isopropylmalate + NAD+ <=> (2S)-2-Isopropyl-3-oxosuccinate + NADH + H+ (R04426, EC 1.1.1.85). Catalysed by 3-isopropylmalate dehydrogenase: LEU2 (66073187). Then: 4-Methyl-2-oxopentanoate + CO2 <=> (2S)-2-Isopropyl-3-oxosuccinate (R01652). Non-enzymatic.

C10-C20 isoprenoid biosynthesis, non-plant eukaryotes (module M00367, complete in this genome):
1) Dimethylallyl diphosphate + Isopentenyl diphosphate <=> Geranyl diphosphate. Dimethylallyl diphosphate + Isopentenyl diphosphate <=> Diphosphate + Geranyl diphosphate (R01658, EC 2.5.1.1). Catalysed by farnesyl diphosphate synthase: E1B28_004721 (66073797); geranylgeranyl diphosphate synthase, type III: E1B28_013435 (66082510).
2) Geranyl diphosphate + Isopentenyl diphosphate <=> trans,trans-Farnesyl diphosphate. Geranyl diphosphate + Isopentenyl diphosphate <=> Diphosphate + trans,trans-Farnesyl diphosphate (R02003, EC 2.5.1.10). Catalysed by farnesyl diphosphate synthase: E1B28_004721; geranylgeranyl diphosphate synthase, type III: E1B28_013435.
3) trans,trans-Farnesyl diphosphate + Isopentenyl diphosphate <=> Geranylgeranyl diphosphate. trans,trans-Farnesyl diphosphate + Isopentenyl diphosphate <=> Diphosphate + Geranylgeranyl diphosphate (R02061, EC 2.5.1.29). Catalysed by geranylgeranyl diphosphate synthase, type III: E1B28_013435.

Photorespiration (module M00532, partly present):
1) D-Ribulose 1,5-bisphosphate <=> 2-Phosphoglycolate + 3-Phospho-D-glycerate. Reaction R03140. No gene is listed for this step.
2) 2-Phosphoglycolate <=> Glycolate. Reaction R01334. No gene is listed for this step.
3) Glycolate + Oxygen <=> Glyoxylate + Hydrogen peroxide. Reaction R00475. No gene is listed for this step.
4) Hydrogen peroxide <=> Oxygen. 2 Hydrogen peroxide <=> Oxygen + 2 H2O (R00009, EC 1.11.1.6). Catalysed by catalase: E1B28_008451 (66077527), E1B28_010309 (66079385), E1B28_011409 (66080484).
5) From the product of step 3: Glyoxylate + L-Glutamate <=> 2-Oxoglutarate + Glycine. Glycine + 2-Oxoglutarate <=> Glyoxylate + L-Glutamate (R00372, EC 2.6.1.44). Catalysed by alanine-glyoxylate transaminase / serine-glyoxylate transaminase / serine-pyruvate transaminase: E1B28_007444 (66076520).
Alternative to step 5: Glyoxylate => Glycine. L-Alanine + Glyoxylate <=> Pyruvate + Glycine (R00369, EC 2.6.1.44). Catalysed by alanine-glyoxylate transaminase / serine-glyoxylate transaminase / serine-pyruvate transaminase: E1B28_007444.
6) Glycine <=> L-Serine. 5,10-Methylenetetrahydrofolate + Glycine + H2O <=> Tetrahydrofolate + L-Serine (R00945, EC 2.1.2.1). Catalysed by glycine hydroxymethyltransferase: E1B28_004994 (66074070).
7) L-Serine + Glyoxylate <=> Hydroxypyruvate + Glycine (R00588, EC 2.6.1.45). Catalysed by alanine-glyoxylate transaminase / serine-glyoxylate transaminase / serine-pyruvate transaminase: E1B28_007444.
8) Hydroxypyruvate <=> D-Glycerate. D-Glycerate + NAD+ <=> Hydroxypyruvate + NADH + H+ (R01388, EC 1.1.1.26, 1.1.1.81). Catalysed by glyoxylate reductase: E1B28_010089 (66079165); glyoxylate/hydroxypyruvate reductase: E1B28_004973 (66074049), E1B28_004988 (66074064). Alternatively: D-Glycerate + NADP+ <=> Hydroxypyruvate + NADPH + H+ (R01392, EC 1.1.1.79, 1.1.1.81). Catalysed by glyoxylate/hydroxypyruvate reductase: E1B28_004973, E1B28_004988.
9) D-Glycerate <=> 3-Phospho-D-glycerate. ATP + D-Glycerate <=> ADP + 3-Phospho-D-glycerate (R01514, EC 2.7.1.31). Catalysed by D-glycerate 3-kinase: E1B28_010146 (66079222).
10) From the product of step 7: Glycine <=> Ammonia. Glycine + Tetrahydrofolate + NAD+ <=> 5,10-Methylenetetrahydrofolate + Ammonia + CO2 + NADH + H+ (R01221, EC 1.4.1.27). Catalysed by glycine cleavage system P protein (glycine dehydrogenase): E1B28_001430 (66070506); dihydrolipoyl dehydrogenase: LPD1 (66075104); glycine cleavage system T protein (aminomethyltransferase): E1B28_002168 (66071244); glycine cleavage system H protein: E1B28_001146 (66070222).

Riboflavin biosynthesis, plants and bacteria, GTP => riboflavin/FMN/FAD (module M00125, partly present):
1) GTP <=> 2,5-Diamino-6-(5-phospho-D-ribosylamino)pyrimidin-4(3H)-one. GTP + 4 H2O <=> Formate + 2,5-Diamino-6-(5-phospho-D-ribosylamino)pyrimidin-4(3H)-one + 2 Orthophosphate (R00425, EC 3.5.4.25). Catalysed by GTP cyclohydrolase II: E1B28_004113 (66073189).
2) 2,5-Diamino-6-(5-phospho-D-ribosylamino)pyrimidin-4(3H)-one <=> 5-Amino-6-(5'-phosphoribosylamino)uracil. Reaction R03459. No gene is listed for this step.
3) 5-Amino-6-(5'-phosphoribosylamino)uracil <=> 5-Amino-6-(5'-phospho-D-ribitylamino)uracil. Reaction R03458. No gene is listed for this step.
4) 5-Amino-6-(5'-phospho-D-ribitylamino)uracil <=> 5-Amino-6-(1-D-ribitylamino)uracil. Reaction R07280. No gene is listed for this step.
5) New starting compound: D-Ribulose 5-phosphate <=> L-3,4-Dihydroxybutan-2-one 4-phosphate. D-Ribulose 5-phosphate <=> L-3,4-Dihydroxybutan-2-one 4-phosphate + Formate (R07281, EC 4.1.99.12). Catalysed by 3,4-dihydroxy 2-butanone 4-phosphate synthase: E1B28_007244 (66076320).
6) 5-Amino-6-(1-D-ribitylamino)uracil + L-3,4-Dihydroxybutan-2-one 4-phosphate <=> 6,7-Dimethyl-8-(D-ribityl)lumazine. 5-Amino-6-(1-D-ribitylamino)uracil + L-3,4-Dihydroxybutan-2-one 4-phosphate <=> 6,7-Dimethyl-8-(D-ribityl)lumazine + 2 H2O + Orthophosphate (R04457, EC 2.5.1.78). Catalysed by 6,7-dimethyl-8-ribityllumazine synthase: E1B28_009233 (66078309).
7) 6,7-Dimethyl-8-(D-ribityl)lumazine <=> Riboflavin. 2 6,7-Dimethyl-8-(D-ribityl)lumazine <=> Riboflavin + 5-Amino-6-(1-D-ribitylamino)uracil (R00066, EC 2.5.1.9). Catalysed by riboflavin synthase: E1B28_001491 (66070567).
8) Riboflavin <=> FMN. ATP + Riboflavin <=> ADP + FMN (R00549, EC 2.7.1.26). Catalysed by riboflavin kinase: E1B28_004560 (66073636).
9) FMN <=> FAD. ATP + FMN <=> Diphosphate + FAD (R00161, EC 2.7.7.2). Catalysed by FAD synthetase: E1B28_006391 (66075467).

C5 isoprenoid biosynthesis, mevalonate pathway (module M00095, partly present):
1) Acetyl-CoA <=> Acetoacetyl-CoA. 2 Acetyl-CoA <=> CoA + Acetoacetyl-CoA (R00238, EC 2.3.1.16, 2.3.1.9). Catalysed by acetyl-CoA C-acetyltransferase: E1B28_004437 (66073513); acetyl-CoA acyltransferase 1: E1B28_000916 (66069992), E1B28_001110 (66070186), E1B28_006915 (66075991).
2) Acetoacetyl-CoA + Acetyl-CoA <=> (S)-3-Hydroxy-3-methylglutaryl-CoA. (S)-3-Hydroxy-3-methylglutaryl-CoA + CoA <=> Acetyl-CoA + H2O + Acetoacetyl-CoA (R01978, EC 2.3.3.10). Catalysed by hydroxymethylglutaryl-CoA synthase: HCS1 (66076452).
3) (S)-3-Hydroxy-3-methylglutaryl-CoA <=> (R)-Mevalonate. (R)-Mevalonate + CoA + 2 NADP+ <=> (S)-3-Hydroxy-3-methylglutaryl-CoA + 2 NADPH + 2 H+ (R02082, EC 1.1.1.34). Catalysed by hydroxymethylglutaryl-CoA reductase (NADPH): E1B28_008255 (66077331).
4) (R)-Mevalonate <=> (R)-5-Phosphomevalonate. Reaction R02245. No gene is listed for this step.
5) (R)-5-Phosphomevalonate <=> (R)-5-Diphosphomevalonate. ATP + (R)-5-Phosphomevalonate <=> ADP + (R)-5-Diphosphomevalonate (R03245, EC 2.7.4.2). Catalysed by phosphomevalonate kinase: E1B28_000483 (66069559).
6) (R)-5-Diphosphomevalonate <=> Isopentenyl diphosphate. ATP + (R)-5-Diphosphomevalonate <=> ADP + Orthophosphate + Isopentenyl diphosphate + CO2 (R01121, EC 4.1.1.33). Catalysed by diphosphomevalonate decarboxylase: E1B28_008390 (66077466).
7) Isopentenyl diphosphate <=> Dimethylallyl diphosphate (R01123, EC 5.3.3.2). Catalysed by isopentenyl-diphosphate Delta-isomerase: E1B28_001066 (66070142).

Siroheme biosynthesis, glutamyl-tRNA => siroheme (module M00846, partly present):
1) L-Glutamyl-tRNA(Glu) <=> (S)-4-Amino-5-oxopentanoate. Reaction R04109. No gene is listed for this step.
2) (S)-4-Amino-5-oxopentanoate <=> 5-Aminolevulinate. Reaction R02272. No gene is listed for this step.
3) 5-Aminolevulinate <=> Porphobilinogen. Reaction R00036 (HEM2), as in step 2 of module M00868.
4) Porphobilinogen <=> Hydroxymethylbilane. Reaction R00084 (E1B28_009819), as in step 3 of module M00868.
5) Hydroxymethylbilane <=> Uroporphyrinogen III. Reaction R03165 (E1B28_013375), as in step 4 of module M00868.
6) Uroporphyrinogen III <=> Precorrin 2. 2 S-Adenosyl-L-methionine + Uroporphyrinogen III <=> 2 S-Adenosyl-L-homocysteine + Precorrin 2 (R03194, EC 2.1.1.107). Catalysed by uroporphyrin-III C-methyltransferase: E1B28_008561 (66077637).
7) Precorrin 2 <=> Sirohydrochlorin. Precorrin 2 + NAD+ <=> Sirohydrochlorin + NADH + H+ (R03947, EC 1.3.1.76). Catalysed by precorrin-2 dehydrogenase / sirohydrochlorin ferrochelatase: E1B28_008890 (66077966).
8) Sirohydrochlorin <=> Siroheme. Siroheme + 2 H+ <=> Fe2+ + Sirohydrochlorin (R02864, EC 4.99.1.4). Catalysed by precorrin-2 dehydrogenase / sirohydrochlorin ferrochelatase: E1B28_008890.

Pantothenate biosynthesis, valine/L-aspartate => pantothenate (module M00119, partly present):
1) L-Valine <=> 3-Methyl-2-oxobutanoic acid. Reaction R01214 (E1B28_000188, E1B28_001280), as in step 5 of module M00019.
2) 3-Methyl-2-oxobutanoic acid <=> 2-Dehydropantoate. 5,10-Methylenetetrahydrofolate + 3-Methyl-2-oxobutanoic acid + H2O <=> Tetrahydrofolate + 2-Dehydropantoate (R01226, EC 2.1.2.11). Catalysed by 3-methyl-2-oxobutanoate hydroxymethyltransferase: E1B28_010256 (66079332).
3) 2-Dehydropantoate <=> (R)-Pantoate. (R)-Pantoate + NADP+ <=> 2-Dehydropantoate + NADPH + H+ (R02472, EC 1.1.1.169). Catalysed by 2-dehydropantoate 2-reductase: E1B28_001458 (66070534), E1B28_006464 (66075540).
4) New starting compound: L-Aspartate <=> beta-Alanine. L-Aspartate <=> beta-Alanine + CO2 (R00489, EC 4.1.1.15). Catalysed by glutamate decarboxylase: E1B28_008487 (66077563), E1B28_008607 (66077683).
5) (R)-Pantoate + beta-Alanine <=> Pantothenate. ATP + (R)-Pantoate + beta-Alanine <=> AMP + Diphosphate + Pantothenate (R02473, EC 6.3.2.1). Catalysed by pantoate--beta-alanine ligase: E1B28_007381 (66076457).

Ornithine-ammonia cycle (module M00978, partly present):
1) Ammonia <=> L-Glutamine. ATP + L-Glutamate + Ammonia <=> ADP + Orthophosphate + L-Glutamine (R00253, EC 6.3.1.2). Catalysed by glutamine synthetase: GLN1 (66073351), E1B28_009006 (66078082).
2) L-Glutamine <=> Carbamoyl phosphate. 2 ATP + L-Glutamine + HCO3- + H2O <=> 2 ADP + Orthophosphate + L-Glutamate + Carbamoyl phosphate (R00575, EC 6.3.5.5). Catalysed by carbamoyl-phosphate synthase large subunit: E1B28_010078 (66079154); carbamoyl-phosphate synthase small subunit: E1B28_000626 (66069702); carbamoyl-phosphate synthase / aspartate carbamoyltransferase: E1B28_012198 (66081273).
3) Carbamoyl phosphate <=> L-Citrulline. Carbamoyl phosphate + L-Ornithine <=> Orthophosphate + L-Citrulline (R01398, EC 2.1.3.3). Catalysed by ornithine carbamoyltransferase: E1B28_003306 (66072382).
4) L-Citrulline <=> N-(L-Arginino)succinate. ATP + L-Citrulline + L-Aspartate <=> AMP + Diphosphate + N-(L-Arginino)succinate (R01954, EC 6.3.4.5). Catalysed by argininosuccinate synthase: ARG1 (66076251).
5) N-(L-Arginino)succinate <=> L-Arginine. N-(L-Arginino)succinate <=> Fumarate + L-Arginine (R01086, EC 4.3.2.1). Catalysed by argininosuccinate lyase: E1B28_007314 (66076390).
6) L-Arginine <=> CO2 + Ammonia. Reaction R13308. No gene is listed for this step.

Phenylalanine biosynthesis, chorismate => phenylpyruvate => phenylalanine (module M00024, partly present):
1) Chorismate <=> Prephenate (R01715, EC 5.4.99.5). Catalysed by chorismate mutase: E1B28_012403 (66081478).
2) Prephenate <=> Phenylpyruvate. Reaction R01373. No gene is listed for this step.
